AGORA2 Streptococcus thermophilus LMD 9: genome-scale metabolic model of Streptococcus thermophilus LMD 9 (version 2.01)
AGORA2 reconstructs the metabolism of human-associated microbes: drafts from KBase/ModelSEED refined with the DEMETER pipeline (Heinken et al. 2023, PMID 36658342).

The model has 1327 reactions, 1295 metabolites and 848 genes. Metabolites by compartment: cytosol 1173, extracellular space 122.

Subsystems (reactions, genes):
- Glycerophospholipid metabolism: 168, 37
- Exchange/demand reaction: 135, 123
- Transport, extracellular: 124, 88
- Fatty acid synthesis: 100, 4
- Nucleotide interconversion: 67, 48
- Cell wall biosynthesis: 60, 35
- Glycolysis/gluconeogenesis: 31, 46
- Methionine and cysteine metabolism: 28, 43
- Valine, leucine, and isoleucine metabolism: 27, 21
- Folate metabolism: 27, 30
- Arginine and proline metabolism: 23, 31
- Xenobiotics metabolism: 22, 20
- Pyrimidine synthesis: 22, 18
- Flavonoid, isoflavonoid, and polyphenol metabolism: 19, 15
- Ubiquinone and other terpenoid-quinone biosynthesis: 18, 0
- Peptide metabolism: 18, 3
- Pyrimidine catabolism: 16, 20
- Histidine metabolism: 16, 19
- Pyruvate metabolism: 15, 31
- Purine catabolism: 14, 18
- Tryptophan metabolism: 14, 15
- Glycine, serine, alanine, and threonine metabolism: 14, 21
- NAD metabolism: 14, 16
- Starch and sucrose metabolism: 13, 9
- Phenylalanine metabolism: 12, 20
- Vitamin B12 metabolism: 11, 1
- Aminosugar metabolism: 11, 16
- Purine synthesis: 11, 11
- Reactions with no subsystem: 11, 11
- Pentose phosphate pathway: 11, 17
- CoA synthesis: 10, 9
- Fructose and mannose metabolism: 10, 19
- Lysine metabolism: 9, 11
- Alanine and aspartate metabolism: 9, 11
- Thiamine metabolism: 9, 10
- Miscellaneous: 9, 19
- Beta-alanine metabolism: 8, 12
- Propanoate metabolism: 8, 14
- Vitamin B6 metabolism: 8, 11
- Pentose and glucuronate interconversions: 8, 14
- Galactose metabolism: 8, 13
- Urea cycle: 7, 6
- Citric acid cycle: 7, 6
- Glutamate metabolism: 7, 8
- Heme synthesis: 7, 2
- Squalene and cholesterol synthesis: 7, 14
- Sulfur metabolism: 6, 13
- Glutathione metabolism: 6, 10
- Terpenoid backbone biosynthesis: 6, 2
- Vitamin B2 metabolism: 6, 9
- Tyrosine metabolism: 5, 20
- Drug metabolism: 5, 3
- Inositol phosphate metabolism: 5, 3
- Nucleotide salvage pathway: 4, 8
- Nucleotide sugar metabolism: 4, 7
- Cholesterol metabolism: 4, 4
- Glyoxylate and dicarboxylate metabolism: 4, 9
- O-glycan degradation: 4, 1
- Vitamin A metabolism: 4, 11
- Unassigned: 4, 8
- Butanoate metabolism: 3, 7
- N-glycan degradation: 3, 3
- Sphingolipid metabolism: 3, 4
- Selenoamino acid metabolism: 3, 3
- Benzoate degradation: 2, 2
- Zeatin biosynthesis: 2, 2
- Aminobenzoate degradation: 2, 2
- Fatty acid oxidation: 2, 4
- Atrazine degradation: 2, 4
- C5-branched dibasic acid metabolism: 2, 4
- Bile acid metabolism: 2, 2
- tRNA Charging: 2, 1
- Tetrahydrobiopterin metabolism: 2, 2
- Lipopolysaccharide biosynthesis: 2, 3
- Histone phosphorylation: 2, 4
- Limonene and pinene degradation: 2, 2
- ROS detoxification: 2, 3
- Others: 2, 6
- Carbon fixation pathways in prokaryotes: 1, 1
- Plant polysaccharide degradation: 1, 1
- Steroid metabolism: 1, 1
- Indole alkaloid biosynthesis: 1, 1
- Biotin metabolism: 1, 4
- Toluene degradation: 1, 1
- Ascorbate and aldarate metabolism: 1, 2
- Geraniol degradation: 1, 2
- Glycosphingolipid metabolism: 1, 2
- Biosynthesis of siderophore group nonribosomal peptides: 1, 1
- Cyanoamino acid metabolism: 1, 2
- Oxidative phosphorylation: 1, 2
- Lipoate metabolism: 1, 1
- Isoquinoline alkaloid biosynthesis: 1, 1
- Taurine and hypotaurine metabolism: 1, 1
- CoA catabolism: 1, 1
- Bile acid synthesis: 1, 8